Ascorbate and aldarate metabolism in an organism or community that the file does not name
Subsystem of 214675.23.man (O2U/Lepto-Gluc-Metab), a genome-scale metabolic model of an organism or community that the file does not name. It holds 6 reactions and 6 genes.
The model file names no subsystems; reactions are grouped by the subsystem or pathway that their identifiers have in BiGG, VMH, KEGG or MetaCyc, so a group may be only a fragment of its pathway.
The model names genes by KEGG entries, such as lil:LA_1624. These are probably homologs, not this organism's own genes.

- 5-Dehydro-4-deoxy-D-glucarate <=> Pyruvate + Tartronate semialdehyde in the cytosol. 5-Dehydro-4-deoxy-D-glucarate tartronate-semialdehyde-lyase (EC 4.1.2.20), encoded by lil:LA_1624.
- Pyruvate + Tartronate semialdehyde <=> 2-Dehydro-3-deoxy-D-glucarate in the cytosol. rxn02346 (EC 4.1.2.20), encoded by lil:LA_1624.
- Glucurone + 2 H2O + NAD <=> D-Glucarate + NADH + 3 H+ in the cytosol. D-Glucuronolactone:NAD+ oxidoreductase (EC 1.2.1.3), encoded by lil:LA_0869 or sld:T261_0279.
- L-Gulonolactone + H2O <=> Gulonate + H+ in the cytosol. L-Gulono-1,4-lactone lactonohydrolase (EC 3.1.1.17, 3.1.1.25), encoded by psl:Psta_4204.
- L-Galactose + NAD <=> L-Galactono-1,4-lactone + NADH + H+ in the cytosol. L-Galactose:Nad+ 1-Oxidoreductase (EC 1.1.1.122, 1.1.1.316), encoded by con:TQ29_11650.
- L-Ascorbate 6-phosphate + H2O <=> 3-keto-L-gulonate-6-phosphate in the cytosol. L-ascorbate 6-phosphate lactonase (EC 3.1.1.-), encoded by saci:Sinac_5692.